KBase model GCF_000550765.1: Phenylalanine, tyrosine and tryptophan biosynthesis
Organism: Komagataeibacter xylinus E25
18 reactions and 16 genes.
The model file names no subsystems; reactions are grouped by the subsystem or pathway that their identifiers have in BiGG, VMH, KEGG or MetaCyc, so a group may be only a fragment of its pathway.

1. Shikimate:NADP+ 3-oxidoreductase (rxn01740_c0), EC 1.1.1.25, 1.1.1.282
   NADP + Shikimate <-> NADPH + H+ + 3-Dehydroshikimate  (cytosol)
   Genes: H845_RS11555 and H845_RS04300 and H845_RS05235

2. Phosphoenolpyruvate:D-erythrose-4-phosphate C-(1-carboxyvinyl)transferase (phosphate hydrolysing, 2-carboxy-2-oxoethyl-forming) (rxn01332_c0), EC 2.5.1.54, 4.1.2.15
   H2O + Phosphoenolpyruvate + D-Erythrose4-phosphate -> Phosphate + DAHP  (cytosol)
   Genes: H845_RS02325

3. 2-Dehydro-3-deoxy-D-arabino-heptonate 7-phosphate phosphate-lyase (cyclyzing) (rxn02212_c0), EC 4.2.3.4
   DAHP -> Phosphate + 5-Dehydroquinate  (cytosol)
   Genes: H845_RS02420

4. 3-Dehydroquinate hydro-lyase (rxn02213_c0), EC 4.2.1.10
   5-Dehydroquinate -> H2O + 3-Dehydroshikimate  (cytosol)
   Genes: H845_RS14885

5. ATP:shikimate 3-phosphotransferase (rxn01739_c0), EC 2.7.1.71
   ATP + Shikimate -> ADP + H+ + 3-phosphoshikimate  (cytosol)

6. Phosphoenolpyruvate:3-phosphoshikimate 5-O-(1-carboxyvinyl)-transferase (rxn02476_c0), EC 2.5.1.19
   Phosphoenolpyruvate + 3-phosphoshikimate <-> Phosphate + 5-O--1-Carboxyvinyl-3-phosphoshikimate  (cytosol)
   Genes: H845_RS11045

7. 5-O-(1-Carboxyvinyl)-3-phosphoshikimate phosphate-lyase (chorismate-forming) (rxn01255_c0), EC 4.2.3.5
   5-O--1-Carboxyvinyl-3-phosphoshikimate -> Phosphate + Chorismate  (cytosol)
   Genes: H845_RS08370

8. Chorismate pyruvate-lyase (amino-accepting) (rxn00727_c0), EC 4.1.3.27
   L-Glutamine + Chorismate -> Pyruvate + L-Glutamate + H+ + Anthranilate  (cytosol)
   Genes: H845_RS09230

9. N-(5-Phospho-D-ribosyl)anthranilate:pyrophosphate phosphoribosyl-transferase (rxn00791_c0), EC 2.4.2.18
   Anthranilate + PRPP -> PPi + H+ + N-5-phosphoribosyl-anthranilate  (cytosol)
   Genes: H845_RS09220

10. N-(5-Phospho-beta-D-ribosyl)anthranilate ketol-isomerase (rxn02508_c0), EC 5.3.1.24
   N-5-phosphoribosyl-anthranilate <-> 1-(2-carboxyphenylamino)-1-deoxyribulose 5-phosphate  (cytosol)
   Genes: H845_RS14955

11. 1-(2-Carboxyphenylamino)-1-deoxy-D-ribulose-5-phosphate carboxy-lyase(cyclizing) (rxn02507_c0), EC 4.1.1.48
   H+ + 1-(2-carboxyphenylamino)-1-deoxyribulose 5-phosphate -> H2O + CO2 + Indoleglycerol phosphate  (cytosol)
   Genes: H845_RS09215

12. (1S,2R)-1-C-(indol-3-yl)glycerol 3-phosphate D-glyceraldehyde-3-phosphate-lyase (rxn01682_c0), EC 4.1.2.8, 4.2.1.20
   Indoleglycerol phosphate <-> Glyceraldehyde3-phosphate + indol  (cytosol)
   Genes: H845_RS15190 and H845_RS15195

13. L-serine hydro-lyase (adding indole; L-tryptophan-forming) (rxn00474_c0), EC 4.2.1.122, 4.2.1.20
   L-Serine + indol -> H2O + L-Tryptophan  (cytosol)
   Genes: H845_RS15190 and H845_RS15195

14. chorismate pyruvate-lyase (amino-accepting; anthranilate-forming) (rxn00726_c0), EC 4.1.3.27
   NH3 + Chorismate -> H2O + Pyruvate + H+ + Anthranilate  (cytosol)
   Genes: H845_RS09230

15. Chorismate pyruvatemutase (rxn01256_c0), EC 5.4.99.5
   Chorismate -> Prephenate  (cytosol)

16. Prephenate:NAD+ oxidoreductase(decarboxylating) (rxn01268_c0), EC 1.3.1.12
   NAD + Prephenate -> NADH + CO2 + p-hydroxyphenylpyruvate  (cytosol)
   Genes: H845_RS15680

17. Prephenate:NADP+ oxidoreductase(decarboxylating) (rxn01269_c0), EC 1.3.1.13
   NADP + Prephenate -> NADPH + CO2 + p-hydroxyphenylpyruvate  (cytosol)
   Genes: H845_RS15680

18. prephenate hydro-lyase (decarboxylating; phenylpyruvate-forming) (rxn01000_c0), EC 4.2.1.51, 4.2.1.91
   H+ + Prephenate -> H2O + CO2 + Phenylpyruvate  (cytosol)
   Genes: H845_RS08005